Organism: Escherichia coli ED1a
Category: Metabolic
Propagated by homology from PW000815

Summary
The biosynthesis of L-tryptophan begins with L-glutamine interacting with a chorismate through a anthranilate synthase which results in a L-glutamic acid, a pyruvic acid, a hydrogen ion and a 2-aminobenzoic acid. The aminobenzoic acid interacts with a phosphoribosyl pyrophosphate through an anthranilate synthase component II resulting in a pyrophosphate and a N-(5-phosphoribosyl)-anthranilate. The latter compound is then metabolized by an indole-3-glycerol phosphate synthase / phosphoribosylanthranilate isomerase resulting in a 1-(o-carboxyphenylamino)-1-deoxyribulose 5'-phosphate. This compound then interacts with a hydrogen ion through a indole-3-glycerol phosphate synthase / phosphoribosylanthranilate isomerase resulting in the release of carbon dioxide, a water molecule and a (1S,2R)-1-C-(indol-3-yl)glycerol 3-phosphate. The latter compound then interacts with a D-glyceraldehyde 3-phosphate and an Indole. The indole interacts with an L-serine through a tryptophan synthase, β subunit dimer resulting in a water molecule and an L-tryptophan. The metabolism of L-tryptophan starts with L-tryptophan being dehydrogenated by a tryptophanase / L-cysteine desulfhydrase resulting in the release of a hydrogen ion, an Indole and a 2-aminoacrylic acid. The latter compound is isomerized into a 2-iminopropanoate. This compound then interacts with a water molecule and a hydrogen ion spontaneously resulting in the release of an Ammonium and a pyruvic acid. The pyruvic acid then interacts with a coenzyme A through a NAD driven pyruvate dehydrogenase complex resulting in the release of a NADH, a carbon dioxide and an Acetyl-CoA

Pathway: Tryptophan Metabolism (PW415255)